Pathway: Biosynthesis of secondary metabolites - Magnetococcus marinus (part 2 of 2)
KEGG pathway mgm01110
Organism: Magnetococcus marinus (Prokaryotes > Bacteria > other Pseudomonadota > Magnetococcus)
Derived from the reference map by orthology, which does not show that the pathway is active here.

[Further reactions]
* D-Fructose 6-phosphate <=> D-Mannose 6-phosphate. D-Mannose 6-phosphate <=> D-Fructose 6-phosphate (R00772, EC 5.3.1.8). Catalysed by mannose-1-phosphate guanylyltransferase / mannose-6-phosphate isomerase: Mmc1_0913.
* D-Mannose 6-phosphate <=> D-Mannose 1-phosphate (R01818, EC 5.4.2.8). Catalysed by phosphomannomutase / phosphoglucomutase: Mmc1_0332.
* D-Mannose 1-phosphate <=> GDP-mannose. GTP + D-Mannose 1-phosphate <=> Diphosphate + GDP-mannose (R00885, EC 2.7.7.13). Catalysed by mannose-1-phosphate guanylyltransferase: Mmc1_0612; mannose-1-phosphate guanylyltransferase / mannose-6-phosphate isomerase: Mmc1_0913.
* Anthraniloyl-CoA <=> 2-Methylquinolin-4-ol. Anthraniloyl-CoA + 2 Malonyl-CoA <=> 2-Methylquinolin-4-ol + 3 CO2 + 3 CoA (R12049, EC 2.3.1.-). Catalysed by acyl carrier protein: Mmc1_1873.
* Indoleglycerol phosphate <=> Indole. Indoleglycerol phosphate <=> Indole + D-Glyceraldehyde 3-phosphate (R02340, EC 4.2.1.20). Catalysed by tryptophan synthase alpha chain: Mmc1_0338; tryptophan synthase beta chain: Mmc1_0337; tryptophan synthase beta chain: Mmc1_0346.
* L-Methionine <=> S-Adenosyl-L-methionine. Orthophosphate + Diphosphate + S-Adenosyl-L-methionine <=> ATP + L-Methionine + H2O (R00177, EC 2.5.1.6). Catalysed by S-adenosylmethionine synthetase: Mmc1_3332.
* Chorismate <=> Prephenate (R01715, EC 5.4.99.5). Catalysed by chorismate mutase / prephenate dehydratase: Mmc1_0176.
* Prephenate <=> Phenylpyruvate. Prephenate <=> Phenylpyruvate + H2O + CO2 (R01373, EC 4.2.1.51). Catalysed by prephenate dehydratase: Mmc1_1881; chorismate mutase / prephenate dehydratase: Mmc1_0176.
* Phenylpyruvate <=> L-Phenylalanine. L-Phenylalanine + 2-Oxoglutarate <=> Phenylpyruvate + L-Glutamate (R00694, EC 2.6.1.1, 2.6.1.9). Catalysed by aspartate aminotransferase: Mmc1_0698; histidinol-phosphate aminotransferase: Mmc1_3594.
* L-Arogenate <=> L-Phenylalanine. L-Arogenate <=> L-Phenylalanine + H2O + CO2 (R00691, EC 4.2.1.51). Catalysed by prephenate dehydratase: Mmc1_1881; chorismate mutase / prephenate dehydratase: Mmc1_0176.
* L-Glutamate + L-Cysteine => gamma-L-Glutamyl-L-cysteine. ATP + L-Glutamate + L-Cysteine <=> ADP + Orthophosphate + gamma-L-Glutamyl-L-cysteine (R00894, EC 6.3.2.2). Catalysed by glutamate---cysteine ligase: Mmc1_3679.
* L-Histidine => Hercynine. L-Histidine + 3 S-Adenosyl-L-methionine + H+ <=> Hercynine + 3 S-Adenosyl-L-homocysteine (R01169, EC 2.1.1.44). Catalysed by L-histidine Nalpha-methyltransferase: Mmc1_1582.
* trans,trans-Farnesyl diphosphate <=> di-trans,poly-cis-Undecaprenyl diphosphate. trans,trans-Farnesyl diphosphate + 8 Isopentenyl diphosphate <=> di-trans,poly-cis-Undecaprenyl diphosphate + 8 Diphosphate (R06447, EC 2.5.1.31). Catalysed by undecaprenyl diphosphate synthase: Mmc1_1844.
* trans,trans-Farnesyl diphosphate <=> all-trans-Octaprenyl diphosphate. trans,trans-Farnesyl diphosphate + 5 Isopentenyl diphosphate <=> all-trans-Octaprenyl diphosphate + 5 Diphosphate (R09248, EC 2.5.1.90). Catalysed by octaprenyl-diphosphate synthase: Mmc1_3354.
* S-Farnesyl protein <=> Protein C-terminal S-farnesyl-L-cysteine. S-Farnesyl protein + H2O <=> Protein C-terminal S-farnesyl-L-cysteine + Peptide (R09845, EC 3.4.24.84). Catalysed by STE24 endopeptidase: Mmc1_0886.
* Acyl-carrier protein + Malonyl-CoA <=> Malonyl-[acyl-carrier protein]. Malonyl-CoA + Acyl-carrier protein <=> CoA + Malonyl-[acyl-carrier protein] (R01626, EC 2.3.1.39). Catalysed by [acyl-carrier-protein] S-malonyltransferase: Mmc1_1875.
* Acetyl-CoA <=> Malonyl-CoA. ATP + Acetyl-CoA + HCO3- <=> ADP + Orthophosphate + Malonyl-CoA (R00742, EC 6.4.1.2). Catalysed by acetyl-CoA carboxylase, biotin carboxylase subunit: Mmc1_0666; acetyl-CoA carboxylase carboxyl transferase subunit alpha: Mmc1_3222; acetyl-CoA carboxylase carboxyl transferase subunit beta: Mmc1_2330; acetyl-CoA carboxylase biotin carboxyl carrier protein: Mmc1_0667.
* Acetate <=> Acetyl-CoA. ATP + Acetate + CoA <=> AMP + Diphosphate + Acetyl-CoA (R00235, EC 6.2.1.1). Catalysed by acetyl-CoA synthetase: Mmc1_0598.
* Malonyl-CoA <=> Dodecanoyl-[acyl-carrier protein]. Malonyl-CoA + Acetyl-CoA <=> Dodecanoyl-[acyl-carrier protein] (R11671). Catalysed by 3-oxoacyl-[acyl-carrier protein] reductase: Mmc1_1874; enoyl-[acyl-carrier protein] reductase I: Mmc1_3620; [acyl-carrier-protein] S-malonyltransferase: Mmc1_1875.
* L-Aspartate <=> Oxaloacetate. L-Aspartate + 2-Oxoglutarate <=> Oxaloacetate + L-Glutamate (R00355, EC 2.6.1.1). Catalysed by aspartate aminotransferase: Mmc1_0698.
* Oxaloacetate <=> Phosphoenolpyruvate. ATP + Oxaloacetate <=> ADP + Phosphoenolpyruvate + CO2 (R00341, EC 4.1.1.49). Catalysed by phosphoenolpyruvate carboxykinase (ATP): Mmc1_0369.
* Pyruvate <=> Phosphoenolpyruvate. ATP + Pyruvate <=> ADP + Phosphoenolpyruvate (R00200, EC 2.7.1.40). Catalysed by pyruvate kinase: Mmc1_0728, Mmc1_1432.
* Pyruvate <=> Acetyl-CoA. Pyruvate + CoA + NAD+ <=> Acetyl-CoA + CO2 + NADH + H+ (R00209, EC 1.2.1.104). Catalysed by dihydrolipoyl dehydrogenase: Mmc1_1453, Mmc1_2397, Mmc1_3245.
* Pyruvate <=> Acetyl-CoA. 2 Reduced ferredoxin + Acetyl-CoA + CO2 + 2 H+ <=> 2 Oxidized ferredoxin + Pyruvate + CoA (R01196, EC 1.2.7.1, 1.2.7.11). Catalysed by pyruvate ferredoxin oxidoreductase beta subunit: Mmc1_1742; 2-oxoglutarate/2-oxoacid ferredoxin oxidoreductase subunit alpha: Mmc1_1749; 2-oxoglutarate/2-oxoacid ferredoxin oxidoreductase subunit beta: Mmc1_1750; pyruvate-ferredoxin/flavodoxin oxidoreductase: Mmc1_1742, Mmc1_1741.
* 4-Coumarate <=> 4-Hydroxystyrene. 4-Coumarate <=> 4-Hydroxystyrene + CO2 (R02952, EC 4.1.1.102). Catalysed by flavin prenyltransferase: Mmc1_0825.
* L-Tyrosine <=> 3-(4-Hydroxyphenyl)pyruvate. L-Tyrosine + 2-Oxoglutarate <=> 3-(4-Hydroxyphenyl)pyruvate + L-Glutamate (R00734, EC 2.6.1.1, 2.6.1.9). Catalysed by aspartate aminotransferase: Mmc1_0698; histidinol-phosphate aminotransferase: Mmc1_3594.
* Dimethylallyl diphosphate <=> tRNA containing 6-isopentenyladenosine. Dimethylallyl diphosphate + tRNA adenine <=> Diphosphate + tRNA containing 6-isopentenyladenosine (R01122, EC 2.5.1.75). Catalysed by tRNA dimethylallyltransferase: Mmc1_0276.
* Dimethylallyl diphosphate <=> 1-Hydroxy-2-methyl-2-butenyl 4-diphosphate. Dimethylallyl diphosphate + 2 Oxidized ferredoxin + H2O <=> 1-Hydroxy-2-methyl-2-butenyl 4-diphosphate + 2 Reduced ferredoxin + 2 H+ (R08210, EC 1.17.7.4). Catalysed by 4-hydroxy-3-methylbut-2-en-1-yl diphosphate reductase: Mmc1_3428.
* 2-Oxoglutarate <=> Succinyl-CoA. 2 Reduced ferredoxin + Succinyl-CoA + CO2 + 2 H+ <=> 2 Oxidized ferredoxin + 2-Oxoglutarate + CoA (R01197, EC 1.2.7.11, 1.2.7.3). Catalysed by 2-oxoglutarate/2-oxoacid ferredoxin oxidoreductase subunit alpha: Mmc1_1749; 2-oxoglutarate/2-oxoacid ferredoxin oxidoreductase subunit beta: Mmc1_1750.
* 2-Oxoglutarate <=> Succinyl-CoA. 2-Oxoglutarate + CoA + NAD+ <=> Succinyl-CoA + CO2 + NADH + H+ (R08549, EC 1.2.1.105). Catalysed by 2-oxoglutarate dehydrogenase E1 component: Mmc1_2395; dihydrolipoyl dehydrogenase: Mmc1_1453, Mmc1_2397, Mmc1_3245; 2-oxoglutarate dehydrogenase E2 component (dihydrolipoamide succinyltransferase): Mmc1_2396.
* L-Glutamate <=> 2-Oxoglutarate. 2 L-Glutamate + NADP+ <=> L-Glutamine + 2-Oxoglutarate + NADPH + H+ (R00114, EC 1.4.1.13). Catalysed by glutamate synthase (NADPH) large chain: Mmc1_0706; glutamate synthase (NADPH) small chain: Mmc1_0707, Mmc1_2205.
* L-Glutamate <=> L-Glutamyl 5-phosphate. ATP + L-Glutamate <=> ADP + L-Glutamyl 5-phosphate (R00239, EC 2.7.2.11). Catalysed by glutamate 5-kinase: Mmc1_3349.
* L-Glutamate <=> N-Acetyl-L-glutamate. Acetyl-CoA + L-Glutamate <=> CoA + N-Acetyl-L-glutamate (R00259, EC 2.3.1.1). Catalysed by glutamate N-acetyltransferase / amino-acid N-acetyltransferase: Mmc1_1396; amino-acid N-acetyltransferase: Mmc1_2934.
* N-Acetyl-L-glutamate <=> N-Acetyl-L-glutamate 5-phosphate. ATP + N-Acetyl-L-glutamate <=> ADP + N-Acetyl-L-glutamate 5-phosphate (R02649, EC 2.7.2.8). Catalysed by acetylglutamate kinase: Mmc1_3682.
* Uroporphyrinogen I <=> Coproporphyrinogen I. Uroporphyrinogen I <=> Coproporphyrinogen I + 4 CO2 (R04972, EC 4.1.1.37). Catalysed by uroporphyrinogen decarboxylase: Mmc1_0025.
* Coproporphyrinogen III <=> Coproporphyrin III. Coproporphyrinogen III + 3 Oxygen <=> Coproporphyrin III + 3 Hydrogen peroxide (R04178, EC 1.3.3.15). Catalysed by protoporphyrinogen/coproporphyrinogen III oxidase: Mmc1_0027.
* 3-Phospho-D-glycerate <=> 3-Phospho-D-glyceroyl phosphate. ATP + 3-Phospho-D-glycerate <=> ADP + 3-Phospho-D-glyceroyl phosphate (R01512, EC 2.7.2.3). Catalysed by phosphoglycerate kinase: Mmc1_1886.
* 3-Phospho-D-glycerate <=> 3-Phosphonooxypyruvate. 3-Phospho-D-glycerate + NAD+ <=> 3-Phosphonooxypyruvate + NADH + H+ (R01513, EC 1.1.1.95). Catalysed by D-3-phosphoglycerate dehydrogenase / 2-oxoglutarate reductase: Mmc1_1423.
* L-Serine <=> Pyruvate. L-Serine <=> Pyruvate + Ammonia (R00220, EC 4.3.1.19). Catalysed by threonine dehydratase: Mmc1_3647.
* O-Phospho-L-serine <=> 3-Phosphonooxypyruvate. O-Phospho-L-serine + 2-Oxoglutarate <=> 3-Phosphonooxypyruvate + L-Glutamate (R04173, EC 2.6.1.52). Catalysed by phosphoserine aminotransferase: Mmc1_1422.
* L-Homocysteine <=> L-Methionine. 5-Methyltetrahydrofolate + L-Homocysteine <=> Tetrahydrofolate + L-Methionine (R00946, EC 2.1.1.13). Catalysed by 5-methyltetrahydrofolate--homocysteine methyltransferase: Mmc1_3690.
* 2-(2'-Methylthio)ethylmalic acid <=> 3-(2'-Methylthio)ethylmalic acid (R08620, EC 4.2.1.170). Catalysed by 3-isopropylmalate/(R)-2-methylmalate dehydratase large subunit: Mmc1_1779.
* 2-Oxo-5-methylthiopentanoic acid <=> Homomethionine. 2-Oxo-5-methylthiopentanoic acid + L-Amino acid <=> Homomethionine + 2-Oxo acid (R08622, EC 2.6.1.-). Catalysed by branched-chain amino acid aminotransferase: Mmc1_1863.
* 2-Phospho-D-glycerate <=> Phosphoenolpyruvate. 2-Phospho-D-glycerate <=> Phosphoenolpyruvate + H2O (R00658, EC 4.2.1.11). Catalysed by enolase 1/2/3: Mmc1_1562.
* 2-Phospho-D-glycerate <=> 3-Phospho-D-glycerate (R01518, EC 5.4.2.12). Catalysed by 2,3-bisphosphoglycerate-independent phosphoglycerate mutase: Mmc1_3511; 2,3-bisphosphoglycerate-independent phosphoglycerate mutase: Mmc1_0814.
* Ammonia <=> L-Glutamine. L-Glutamine + H2O <=> L-Glutamate + Ammonia (R00256, EC 6.3.5.5). Catalysed by carbamoyl-phosphate synthase large subunit: Mmc1_3018; carbamoyl-phosphate synthase small subunit: Mmc1_3019.
* L-Proline <=> (S)-1-Pyrroline-5-carboxylate. L-Proline + NAD+ <=> (S)-1-Pyrroline-5-carboxylate + NADH + H+ (R01248, EC 1.5.1.2). Catalysed by pyrroline-5-carboxylate reductase: Mmc1_3656.
* L-Proline <=> (S)-1-Pyrroline-5-carboxylate. L-Proline + NADP+ <=> (S)-1-Pyrroline-5-carboxylate + NADPH + H+ (R01251, EC 1.5.1.2). Catalysed by pyrroline-5-carboxylate reductase: Mmc1_3656.
* CDP-diacylglycerol <=> Phosphatidylserine. CDP-diacylglycerol + L-Serine <=> CMP + Phosphatidylserine (R01800, EC 2.7.8.8). Catalysed by CDP-diacylglycerol---serine O-phosphatidyltransferase: Mmc1_0902.
* Phosphatidylserine <=> Phosphatidylethanolamine. Phosphatidylserine <=> Phosphatidylethanolamine + CO2 (R02055, EC 4.1.1.65). Catalysed by phosphatidylserine decarboxylase: Mmc1_0901.
* Phosphatidate <=> CDP-diacylglycerol. CTP + Phosphatidate <=> Diphosphate + CDP-diacylglycerol (R01799, EC 2.7.7.41). Catalysed by phosphatidate cytidylyltransferase: Mmc1_1845.
* Phosphatidate <=> 1-Acyl-sn-glycerol 3-phosphate. Phosphatidate + CoA <=> 1-Acyl-sn-glycerol 3-phosphate + Acyl-CoA (R02241, EC 2.3.1.51). Catalysed by 1-acyl-sn-glycerol-3-phosphate acyltransferase: Mmc1_2324.
* 1,2-Diacyl-sn-glycerol <=> Phosphatidate. ATP + 1,2-Diacyl-sn-glycerol <=> ADP + Phosphatidate (R02240, EC 2.7.1.107). Catalysed by diacylglycerol kinase (ATP): Mmc1_2290.
* ADP <=> ATP. ATP + NDP <=> ADP + Nucleoside triphosphate (R00331, EC 2.7.4.6). Catalysed by nucleoside-diphosphate kinase: Mmc1_2992.
* L-Glutamate 5-semialdehyde <=> L-Glutamyl 5-phosphate. L-Glutamate 5-semialdehyde + Orthophosphate + NADP+ <=> L-Glutamyl 5-phosphate + NADPH + H+ (R03313, EC 1.2.1.41). Catalysed by glutamate-5-semialdehyde dehydrogenase: Mmc1_3348.
* N-Acetyl-L-glutamate 5-semialdehyde <=> N-Acetyl-L-glutamate 5-phosphate. N-Acetyl-L-glutamate 5-semialdehyde + Orthophosphate + NADP+ <=> N-Acetyl-L-glutamate 5-phosphate + NADPH + H+ (R03443, EC 1.2.1.38). Catalysed by N-acetyl-gamma-glutamyl-phosphate reductase: Mmc1_0248.
* S-Adenosylmethioninamine + Putrescine <=> Spermidine. S-Adenosylmethioninamine + Putrescine <=> 5'-Methylthioadenosine + Spermidine (R01920, EC 2.5.1.16). Catalysed by spermidine synthase: Mmc1_0958, Mmc1_3170.
* sn-Glycerol 3-phosphate <=> Glycerone phosphate. sn-Glycerol 3-phosphate + NAD+ <=> Glycerone phosphate + NADH + H+ (R00842, EC 1.1.1.94). Catalysed by glycerol-3-phosphate dehydrogenase (NAD(P)+): Mmc1_0741.
* sn-Glycerol 3-phosphate <=> Glycerone phosphate. sn-Glycerol 3-phosphate + NADP+ <=> Glycerone phosphate + NADPH + H+ (R00844, EC 1.1.1.94). Catalysed by glycerol-3-phosphate dehydrogenase (NAD(P)+): Mmc1_0741.
* sn-Glycerol 3-phosphate <=> Glycerone phosphate. sn-Glycerol 3-phosphate + FAD <=> Glycerone phosphate + FADH2 (R00848, EC 1.1.5.3). Catalysed by glycerol-3-phosphate dehydrogenase: Mmc1_2531.
* sn-Glycerol 3-phosphate <=> 1-Acyl-sn-glycerol 3-phosphate. Acyl phosphate + sn-Glycerol 3-phosphate <=> 1-Acyl-sn-glycerol 3-phosphate + Orthophosphate (R12241, EC 2.3.1.275). Catalysed by acyl phosphate:glycerol-3-phosphate acyltransferase: Mmc1_3662.
* D-Ribulose 5-phosphate <=> D-Xylulose 5-phosphate (R01529, EC 5.1.3.1). Catalysed by ribulose-phosphate 3-epimerase: Mmc1_3649.
* 2-Polyprenyl-6-methoxy-1,4-benzoquinone <=> 2-Polyprenyl-3-methyl-6-methoxy-1,4-benzoquinone. 2-Polyprenyl-6-methoxy-1,4-benzoquinone + S-Adenosyl-L-methionine <=> 2-Polyprenyl-3-methyl-6-methoxy-1,4-benzoquinone + S-Adenosyl-L-homocysteine (R08774). Catalysed by demethylmenaquinone methyltransferase / 2-methoxy-6-polyprenyl-1,4-benzoquinol methylase: Mmc1_3492.
* D-Fructose 6-phosphate <=> D-Fructose 1,6-bisphosphate. ATP + D-Fructose 6-phosphate <=> ADP + D-Fructose 1,6-bisphosphate (R00756, EC 2.7.1.11). Catalysed by 6-phosphofructokinase 1: Mmc1_3024; ATP-dependent phosphofructokinase / diphosphate-dependent phosphofructokinase: Mmc1_1917.
* D-Fructose 1,6-bisphosphate <=> Glycerone phosphate + D-Glyceraldehyde 3-phosphate (R01068, EC 4.1.2.13). Catalysed by fructose-bisphosphate aldolase, class II: Mmc1_3218.
* D-Glyceraldehyde 3-phosphate <=> Glycerone phosphate (R01015, EC 5.3.1.1). Catalysed by triosephosphate isomerase (TIM): Mmc1_1885.
* D-Glyceraldehyde 3-phosphate <=> 3-Phospho-D-glyceroyl phosphate. D-Glyceraldehyde 3-phosphate + Orthophosphate + NAD+ <=> 3-Phospho-D-glyceroyl phosphate + NADH + H+ (R01061, EC 1.2.1.12). Catalysed by glyceraldehyde 3-phosphate dehydrogenase (phosphorylating): Mmc1_0446, Mmc1_2399.
* D-Glyceraldehyde 3-phosphate + D-Fructose 6-phosphate <=> D-Erythrose 4-phosphate + D-Xylulose 5-phosphate. D-Fructose 6-phosphate + D-Glyceraldehyde 3-phosphate <=> D-Erythrose 4-phosphate + D-Xylulose 5-phosphate (R01067, EC 2.2.1.1). Catalysed by transketolase: Mmc1_0614, Mmc1_0615, Mmc1_1058, Mmc1_1059, Mmc1_3479.
* D-Glyceraldehyde 3-phosphate + Sedoheptulose 7-phosphate <=> D-Xylulose 5-phosphate + D-Ribose 5-phosphate. Sedoheptulose 7-phosphate + D-Glyceraldehyde 3-phosphate <=> D-Ribose 5-phosphate + D-Xylulose 5-phosphate (R01641, EC 2.2.1.1). Catalysed by transketolase: Mmc1_0614, Mmc1_0615, Mmc1_1058, Mmc1_1059, Mmc1_3479.
* D-Ribose 5-phosphate <=> 5-Phospho-alpha-D-ribose 1-diphosphate. ATP + D-Ribose 5-phosphate <=> AMP + 5-Phospho-alpha-D-ribose 1-diphosphate (R01049, EC 2.7.6.1). Catalysed by ribose-phosphate pyrophosphokinase: Mmc1_0820.
* D-Ribose 5-phosphate <=> D-Ribulose 5-phosphate (R01056, EC 5.3.1.6). Catalysed by ribose 5-phosphate isomerase B: Mmc1_0170.
* D-Fructose 6-phosphate <=> D-Fructose 1,6-bisphosphate. Diphosphate + D-Fructose 6-phosphate <=> Orthophosphate + D-Fructose 1,6-bisphosphate (R00764, EC 2.7.1.90). Catalysed by ATP-dependent phosphofructokinase / diphosphate-dependent phosphofructokinase: Mmc1_1917.
* 2-Oxoadipate <=> Glutaryl-CoA. 2-Oxoadipate + CoA + NAD+ <=> Glutaryl-CoA + CO2 + NADH + H+ (R01933, EC 1.2.1.-). Catalysed by dihydrolipoyl dehydrogenase: Mmc1_1453, Mmc1_2397, Mmc1_3245; 2-oxoglutarate dehydrogenase E2 component (dihydrolipoamide succinyltransferase): Mmc1_2396.
* Deacetylcephalosporin C <=> Cephalosporin C. Cephalosporin C + H2O <=> Deacetylcephalosporin C + Acetate (R03062, EC 3.1.1.41). Catalysed by cephalosporin-C deacetylase: Mmc1_2518.
* Indole <=> L-Tryptophan. L-Serine + Indole <=> L-Tryptophan + H2O (R00674, EC 4.2.1.20). Catalysed by tryptophan synthase alpha chain: Mmc1_0338; tryptophan synthase beta chain: Mmc1_0337; tryptophan synthase beta chain: Mmc1_0346.
* S-Adenosyl-L-methionine <=> S-Adenosylmethioninamine. S-Adenosyl-L-methionine + H+ <=> S-Adenosylmethioninamine + CO2 (R00178, EC 4.1.1.50). Catalysed by S-adenosylmethionine decarboxylase: Mmc1_3177.
* L-Arginine <=> Agmatine. L-Arginine <=> Agmatine + CO2 (R00566, EC 4.1.1.19). Catalysed by arginine decarboxylase: Mmc1_0721.
* Agmatine <=> N1-[(S)-3-amino-3-carboxypropyl]agmatine. N1-[(S)-3-amino-3-carboxypropyl]agmatine + NADP+ + H2O <=> Agmatine + L-Aspartate 4-semialdehyde + NADPH + H+ (R13291, EC 1.5.1.55). Catalysed by carboxyaminopropylagmatine dehydrogenase: Mmc1_1081.
* N1-[(S)-3-amino-3-carboxypropyl]agmatine <=> N1-(3-Aminopropyl)agmatine. N1-[(S)-3-amino-3-carboxypropyl]agmatine <=> N1-(3-Aminopropyl)agmatine + CO2 (R13284, EC 4.1.1.127). Catalysed by carboxyaminopropylagmatine decarboxylase: Mmc1_1082.
* N1-(3-Aminopropyl)agmatine <=> Spermidine. N1-(3-Aminopropyl)agmatine + H2O <=> Spermidine + Urea (R10347, EC 3.5.3.24). Catalysed by N1-aminopropylagmatine ureohydrolase: Mmc1_3564.
* Propanoyl-CoA <=> (S)-Methylmalonyl-CoA. ATP + Propanoyl-CoA + HCO3- <=> ADP + Orthophosphate + (S)-Methylmalonyl-CoA (R01859, EC 6.4.1.3). Catalysed by propionyl-CoA carboxylase alpha subunit: Mmc1_0385; propionyl-CoA carboxylase beta subunit: Mmc1_0386.
* Isocitrate <=> Oxalosuccinate. Isocitrate + NADP+ <=> Oxalosuccinate + NADPH + H+ (R01899, EC 1.1.1.42). Catalysed by isocitrate dehydrogenase: Mmc1_1603.
* Oxalosuccinate <=> 2-Oxoglutarate. Oxalosuccinate <=> 2-Oxoglutarate + CO2 (R00268, EC 1.1.1.42). Catalysed by isocitrate dehydrogenase: Mmc1_1603.
* (S)-Malate <=> Fumarate. (S)-Malate <=> Fumarate + H2O (R01082, EC 4.2.1.2). Catalysed by fumarate hydratase, class I: Mmc1_3238.
* D-Glucose 1-phosphate <=> alpha-D-Glucose 6-phosphate (R00959, EC 5.4.2.2). Catalysed by phosphoglucomutase: Mmc1_3433; phosphomannomutase / phosphoglucomutase: Mmc1_0332.
* alpha-D-Glucose 6-phosphate <=> beta-D-Glucose 6-phosphate (R02739, EC 5.3.1.9). Catalysed by glucose-6-phosphate isomerase: Mmc1_1935.
* D-Glucono-1,5-lactone 6-phosphate <=> 6-Phospho-D-gluconate. D-Glucono-1,5-lactone 6-phosphate + H2O <=> 6-Phospho-D-gluconate (R02035, EC 3.1.1.31). Catalysed by 6-phosphogluconolactonase: Mmc1_1586, Mmc1_3705.
* alpha-D-Glucose 6-phosphate <=> beta-D-Fructose 6-phosphate (R02740, EC 5.3.1.9). Catalysed by glucose-6-phosphate isomerase: Mmc1_1935.
* alpha-D-Glucose 6-phosphate <=> D-Fructose 6-phosphate (R13199, EC 5.3.1.9). Catalysed by glucose-6-phosphate isomerase: Mmc1_1935.
* D-Glucose 1-phosphate <=> D-Glucose 6-phosphate (R08639, EC 5.4.2.2). Catalysed by phosphoglucomutase: Mmc1_3433; phosphomannomutase / phosphoglucomutase: Mmc1_0332.
* D-Glucose 6-phosphate <=> D-Fructose 6-phosphate (R00771, EC 5.3.1.9). Catalysed by glucose-6-phosphate isomerase: Mmc1_1935.
* 1D-myo-Inositol 3-phosphate <=> myo-Inositol. 1D-myo-Inositol 3-phosphate + H2O <=> myo-Inositol + Orthophosphate (R01187, EC 3.1.3.25). Catalysed by myo-inositol-1(or 4)-monophosphatase: Mmc1_0078, Mmc1_3283.
* Starch <=> D-Glucose 1-phosphate. Starch + Orthophosphate <=> Amylose + D-Glucose 1-phosphate (R02111, EC 2.4.1.1). Catalysed by glycogen phosphorylase: Mmc1_1520, Mmc1_3435.
* L-Homoserine <=> O-Succinyl-L-homoserine. Succinyl-CoA + L-Homoserine <=> CoA + O-Succinyl-L-homoserine (R01777, EC 2.3.1.46). Catalysed by homoserine O-acetyltransferase/O-succinyltransferase: Mmc1_3190.
* Succinate <=> Succinyl-CoA. ATP + Succinate + CoA <=> ADP + Orthophosphate + Succinyl-CoA (R00405, EC 6.2.1.5). Catalysed by succinyl-CoA synthetase alpha subunit: Mmc1_1748; succinyl-CoA synthetase beta subunit: Mmc1_1747.
* Succinate <=> Fumarate. Quinone + Succinate <=> Hydroquinone + Fumarate (R02164, EC 1.3.5.1). Catalysed by succinate dehydrogenase flavoprotein subunit: Mmc1_0430; succinate dehydrogenase iron-sulfur subunit: Mmc1_0429; succinate dehydrogenase cytochrome b subunit: Mmc1_0428.
* L-Threonine <=> 2-Oxobutanoate. L-Threonine <=> 2-Oxobutanoate + Ammonia (R00996, EC 4.3.1.19). Catalysed by threonine dehydratase: Mmc1_3647.
* Fe-coproporphyrin III <=> Coproporphyrin III. Fe-coproporphyrin III + 2 H+ <=> Coproporphyrin III + Fe2+ (R11329, EC 4.99.1.9). Catalysed by protoporphyrin/coproporphyrin ferrochelatase: Mmc1_1701.
* Aminofructose 6-phosphate <=> Iminoerythrose 4-phosphate. Aminofructose 6-phosphate + D-Ribose 5-phosphate <=> Iminoerythrose 4-phosphate + Sedoheptulose 7-phosphate (R06590, EC 2.2.1.1). Catalysed by transketolase: Mmc1_0614, Mmc1_0615, Mmc1_1058, Mmc1_1059, Mmc1_3479.
* AMP <=> ADP. ATP + AMP <=> 2 ADP (R00127, EC 2.7.4.3). Catalysed by adenylate kinase: Mmc1_1753.
* IMP <=> 1-(5'-Phosphoribosyl)-5-formamido-4-imidazolecarboxamide. IMP + H2O <=> 1-(5'-Phosphoribosyl)-5-formamido-4-imidazolecarboxamide (R01127, EC 3.5.4.10). Catalysed by phosphoribosylaminoimidazolecarboxamide formyltransferase / IMP cyclohydrolase: Mmc1_3468.
* IMP <=> Xanthosine 5'-phosphate. IMP + NAD+ + H2O <=> Xanthosine 5'-phosphate + NADH + H+ (R01130, EC 1.1.1.205). Catalysed by IMP dehydrogenase: Mmc1_3015.
* Xanthosine 5'-phosphate <=> Xanthine. Xanthosine 5'-phosphate + Diphosphate <=> Xanthine + 5-Phospho-alpha-D-ribose 1-diphosphate (R02142, EC 2.4.2.8). Catalysed by hypoxanthine phosphoribosyltransferase: Mmc1_0665, Mmc1_3192.
* Xanthosine 5'-phosphate <=> Xanthosine. Xanthosine 5'-phosphate + H2O <=> Xanthosine + Orthophosphate (R02719, EC 3.1.3.5). Catalysed by 5'/3'-nucleotidase: Mmc1_0373.
* Xanthosine <=> Xanthine. Xanthosine + Orthophosphate <=> Xanthine + alpha-D-Ribose 1-phosphate (R02297, EC 2.4.2.1). Catalysed by purine/pyrimidine-nucleoside phosphorylase: Mmc1_2532.
* Sulfate <=> Adenylyl sulfate. ATP + Sulfate <=> Diphosphate + Adenylyl sulfate (R00529, EC 2.7.7.4). Catalysed by bifunctional enzyme CysN/CysC: Mmc1_1018; sulfate adenylyltransferase subunit 2: Mmc1_1017.
* L-Asparagine <=> L-Aspartate. ATP + L-Aspartate + L-Glutamine + H2O <=> AMP + Diphosphate + L-Asparagine + L-Glutamate (R00578, EC 6.3.5.4). Catalysed by asparagine synthase (glutamine-hydrolysing): Mmc1_0216, Mmc1_0573, Mmc1_0596, Mmc1_3228.
* 5-Phosphoribosylamine <=> 5-Phospho-alpha-D-ribose 1-diphosphate. 5-Phosphoribosylamine + Diphosphate + L-Glutamate <=> L-Glutamine + 5-Phospho-alpha-D-ribose 1-diphosphate + H2O (R01072, EC 2.4.2.14). Catalysed by amidophosphoribosyltransferase: Mmc1_0265.
* L-Leucine <=> 4-Methyl-2-oxopentanoate. L-Leucine + 2-Oxoglutarate <=> 4-Methyl-2-oxopentanoate + L-Glutamate (R01090, EC 2.6.1.42). Catalysed by branched-chain amino acid aminotransferase: Mmc1_1863.
* Apo-[acyl-carrier protein] <=> Acyl-carrier protein. CoA + Apo-[acyl-carrier protein] <=> Adenosine 3',5'-bisphosphate + Acyl-carrier protein (R01625, EC 2.7.8.7). Catalysed by holo-[acyl-carrier protein] synthase: Mmc1_1859.
* (S)-3-Hydroxybutanoyl-CoA <=> Acetoacetyl-CoA. (S)-3-Hydroxybutanoyl-CoA + NAD+ <=> Acetoacetyl-CoA + NADH + H+ (R01975, EC 1.1.1.35). Catalysed by 3-hydroxyacyl-CoA dehydrogenase / enoyl-CoA hydratase / 3-hydroxybutyryl-CoA epimerase: Mmc1_3556.
* N-Acetylornithine <=> N-Acetyl-L-glutamate 5-semialdehyde. N-Acetylornithine + 2-Oxoglutarate <=> N-Acetyl-L-glutamate 5-semialdehyde + L-Glutamate (R02283, EC 2.6.1.11). Catalysed by acetylornithine/N-succinyldiaminopimelate aminotransferase: Mmc1_3744.
* (S)-3-Hydroxybutanoyl-CoA <=> Crotonoyl-CoA. (S)-3-Hydroxybutanoyl-CoA <=> Crotonoyl-CoA + H2O (R03026, EC 4.2.1.17). Catalysed by 3-hydroxyacyl-CoA dehydrogenase / enoyl-CoA hydratase / 3-hydroxybutyryl-CoA epimerase: Mmc1_3556.
* 5-Phosphoribosylamine <=> 5'-Phosphoribosylglycinamide. ATP + 5-Phosphoribosylamine + Glycine <=> ADP + Orthophosphate + 5'-Phosphoribosylglycinamide (R04144, EC 6.3.4.13). Catalysed by phosphoribosylamine---glycine ligase: Mmc1_3465.
* 5'-Phosphoribosylglycinamide <=> 5'-Phosphoribosyl-N-formylglycinamide. 10-Formyltetrahydrofolate + 5'-Phosphoribosylglycinamide <=> Tetrahydrofolate + 5'-Phosphoribosyl-N-formylglycinamide (R04325, EC 2.1.2.2). Catalysed by phosphoribosylglycinamide formyltransferase 1: Mmc1_2317.
* 5'-Phosphoribosyl-N-formylglycinamide <=> 2-(Formamido)-N1-(5'-phosphoribosyl)acetamidine. ATP + 5'-Phosphoribosyl-N-formylglycinamide + L-Glutamine + H2O <=> ADP + Orthophosphate + 2-(Formamido)-N1-(5'-phosphoribosyl)acetamidine + L-Glutamate (R04463, EC 6.3.5.3). Catalysed by phosphoribosylformylglycinamidine synthase: Mmc1_0498.
* 2-(Formamido)-N1-(5'-phosphoribosyl)acetamidine <=> Aminoimidazole ribotide. ATP + 2-(Formamido)-N1-(5'-phosphoribosyl)acetamidine <=> ADP + Orthophosphate + Aminoimidazole ribotide (R04208, EC 6.3.3.1). Catalysed by phosphoribosylformylglycinamidine cyclo-ligase: Mmc1_2316.
* 5-Carboxyamino-1-(5-phospho-D-ribosyl)imidazole <=> 1-(5-Phospho-D-ribosyl)-5-amino-4-imidazolecarboxylate (R07405, EC 5.4.99.18). Catalysed by 5-(carboxyamino)imidazole ribonucleotide mutase: Mmc1_3464.
* 1-(5-Phospho-D-ribosyl)-5-amino-4-imidazolecarboxylate <=> 1-(5'-Phosphoribosyl)-5-amino-4-(N-succinocarboxamide)-imidazole. ATP + 1-(5-Phospho-D-ribosyl)-5-amino-4-imidazolecarboxylate + L-Aspartate <=> ADP + Orthophosphate + 1-(5'-Phosphoribosyl)-5-amino-4-(N-succinocarboxamide)-imidazole (R04591, EC 6.3.2.6). Catalysed by phosphoribosylaminoimidazole-succinocarboxamide synthase: Mmc1_0497.
* 1-(5'-Phosphoribosyl)-5-amino-4-(N-succinocarboxamide)-imidazole <=> 1-(5'-Phosphoribosyl)-5-amino-4-imidazolecarboxamide. 1-(5'-Phosphoribosyl)-5-amino-4-(N-succinocarboxamide)-imidazole <=> Fumarate + 1-(5'-Phosphoribosyl)-5-amino-4-imidazolecarboxamide (R04559, EC 4.3.2.2). Catalysed by adenylosuccinate lyase: Mmc1_1065.
* 1-(5'-Phosphoribosyl)-5-amino-4-imidazolecarboxamide <=> 1-(5'-Phosphoribosyl)-5-formamido-4-imidazolecarboxamide. 10-Formyltetrahydrofolate + 1-(5'-Phosphoribosyl)-5-amino-4-imidazolecarboxamide <=> Tetrahydrofolate + 1-(5'-Phosphoribosyl)-5-formamido-4-imidazolecarboxamide (R04560, EC 2.1.2.3). Catalysed by phosphoribosylaminoimidazolecarboxamide formyltransferase / IMP cyclohydrolase: Mmc1_3468.
* (2S,3S)-3-Hydroxy-2-methylbutanoyl-CoA <=> 2-Methylacetoacetyl-CoA. (2S,3S)-3-Hydroxy-2-methylbutanoyl-CoA + NAD+ <=> 2-Methylacetoacetyl-CoA + NADH + H+ (R04203, EC 1.1.1.35). Catalysed by 3-hydroxyacyl-CoA dehydrogenase / enoyl-CoA hydratase / 3-hydroxybutyryl-CoA epimerase: Mmc1_3556.
* (2S,3S)-3-Hydroxy-2-methylbutanoyl-CoA <=> 2-Methylbut-2-enoyl-CoA. (2S,3S)-3-Hydroxy-2-methylbutanoyl-CoA <=> 2-Methylbut-2-enoyl-CoA + H2O (R04204, EC 4.2.1.17). Catalysed by 3-hydroxyacyl-CoA dehydrogenase / enoyl-CoA hydratase / 3-hydroxybutyryl-CoA epimerase: Mmc1_3556.
* 2-Octaprenyl-6-methoxy-1,4-benzoquinone <=> 2-Octaprenyl-3-methyl-6-methoxy-1,4-benzoquinone. 2-Octaprenyl-6-methoxy-1,4-benzoquinone + S-Adenosyl-L-methionine <=> 2-Octaprenyl-3-methyl-6-methoxy-1,4-benzoquinone + S-Adenosyl-L-homocysteine (R04990). Catalysed by demethylmenaquinone methyltransferase / 2-methoxy-6-polyprenyl-1,4-benzoquinol methylase: Mmc1_3492.
* 2-Octaprenyl-3-methyl-5-hydroxy-6-methoxy-1,4-benzoquinone <=> Ubiquinone-8. 2-Octaprenyl-3-methyl-5-hydroxy-6-methoxy-1,4-benzoquinone + S-Adenosyl-L-methionine <=> Ubiquinone-8 + S-Adenosyl-L-homocysteine (R05614, EC 2.1.1.64). Catalysed by 2-polyprenyl-6-hydroxyphenyl methylase / 3-demethylubiquinone-9 3-methyltransferase: Mmc1_2130.
* UDP-glucose <=> D-Glucose 1-phosphate. UTP + D-Glucose 1-phosphate <=> Diphosphate + UDP-glucose (R00289, EC 2.7.7.9). Catalysed by UTP--glucose-1-phosphate uridylyltransferase: Mmc1_0335.
* D-Fructose <=> D-Fructose 6-phosphate. ATP + D-Fructose <=> ADP + D-Fructose 6-phosphate (R00760, EC 2.7.1.4). Catalysed by fructokinase: Mmc1_0940.
* UDP-glucose <=> Sucrose 6'-phosphate. UDP-glucose + D-Fructose 6-phosphate <=> UDP + Sucrose 6'-phosphate (R00766, EC 2.4.1.14). Catalysed by sucrose-phosphate synthase: Mmc1_3516.
* Prephytoene diphosphate <=> all-trans-Phytoene + Diphosphate (R07270, EC 2.5.1.32). Catalysed by 15-cis-phytoene synthase: Mmc1_0306.
* Enzyme N6-(dihydrolipoyl)lysine + NAD+ <=> Enzyme N6-(lipoyl)lysine + NADH + H+ (R07618, EC 1.8.1.4). Catalysed by dihydrolipoyl dehydrogenase: Mmc1_1453, Mmc1_2397, Mmc1_3245.

[Other genes on the map]
* Mmc1_2194: pyruvate phosphate dikinase [K01006; EC 2.7.9.1]
* Mmc1_2398: pyruvate phosphate dikinase [K01006; EC 2.7.9.1]
* Mmc1_1644: phosphate:acyl-[acyl carrier protein] acyltransferase [K03621; EC 2.3.1.274]

[Modules complete in this genome]
* Valine/isoleucine biosynthesis, pyruvate => valine / 2-oxobutanoate => isoleucine (M00019)
* Cysteine biosynthesis, serine => cysteine (M00021)
* Tryptophan biosynthesis, chorismate => tryptophan (M00023)
* Histidine biosynthesis, PRPP => histidine (M00026)
* Threonine biosynthesis, aspartate => homoserine => threonine (M00018)
* Heme biosynthesis, plants and bacteria, glutamate => heme (M00121)
* Leucine biosynthesis, 2-oxoisovalerate => 2-oxoisocaproate (M00432)
* dTDP-L-Rha biosynthesis, Glc-1P => dTDP-L-Rha (M00793)
